Mycolic acid biosynthesis - Bordetella holmesii 44057
KEGG pathway bhm00074
Organism: Bordetella holmesii 44057 (Prokaryotes > Bacteria > Betaproteobacteria > Bordetella)
Projected from a reference pathway through KEGG orthologs, so not all of it need apply to this organism.
Only part of this genome's gene assignments is listed here.
Class: Metabolism > Lipid metabolism

Mycolic acids are alpha-alkyl, beta-hydroxy long-chain fatty acids, which are essential components of the cell walls of mycobacteria and related bacteria such as Nocardia and Rhodococcus. The structures of mycolic acids are composed of a meromycolic chain and an alpha-branch. Functional groups and carbon chain lengths vary depending on the genus, species and strain levels of bacteria. Corynebacteria also synthesize mycolic acids, called corynomycolic acids, which are shorter and less modified than mycobacterial mycolic acids. In mycobacteria, the biosynthetic pathway starts with de novo synthesis and elongation of fatty acids by FAS I and FAS II, respectively. FAS II products undergo further elongation, desaturation and modification to produce meromycolic acids, while carboxylation of very-long-chain acyl-CoA further elongated by FAS I yields carboxyacyl-CoA (alpha-branch). Mycolic beta-ketoester formed by condensation of the activated meromycolic chain and the carboxylated acyl chain, upon reduction, leads to the mature mycolate, TMM (trehalose monomycolate). Mycolyltransferase (Ag85) then catalyzes the transfer of a mycolate from TMM to the cell wall arabinogalactan and to other TMMs to form mAGP and TDM (trehalose dimycolate), respectively.

Reactions
  Malonyl-CoA + Acyl-carrier protein => Malonyl-[acyl-carrier protein]. Malonyl-CoA + Acyl-carrier protein <=> CoA + Malonyl-[acyl-carrier protein] (R01626, EC 2.3.1.39). Catalysed by [acyl-carrier-protein] S-malonyltransferase: fabD (D558_2287).
  Apo-[acyl-carrier protein] => Acyl-carrier protein. CoA + Apo-[acyl-carrier protein] <=> Adenosine 3',5'-bisphosphate + Acyl-carrier protein (R01625, EC 2.7.8.7). Catalysed by holo-[acyl-carrier protein] synthase: acpS (D558_2944).
